One subsystem of Diaphorobacter-nitroreducens (paromita98/RECONSTRUCTION-OF-GENOME-SCALE-METABOLIC-MODEL), a genome-scale metabolic model of Diaphorobacter nitroreducens: 7 reactions.

1. glycerol-3-phosphate dehydrogenase (menaquinone 7), EC 1.1.5.3
   Glycerol-3-phosphate + Menaquinone 7 → Glycerone-phosphate + mql7  (cytosol)

2. sn-glycerol 3-phosphate:ubiquinone-8 oxidoreductase, EC 1.1.5.3
   Glycerol-3-phosphate + Ubiquinone-8 → Glycerone-phosphate + Ubiquinol-8  (cytosol)

3. glycerol-3-phosphate dehydrogenase (menaquinone-8), EC 1.1.5.3
   Glycerol-3-phosphate + Menaquinone 8 → Glycerone-phosphate + Menaquinol 8  (cytosol)

4. anaerobic glycerol-3-phosphate dehydrogenase, EC 1.1.5.3
   Glycerol-3-phosphate + 2-Demethylmenaquinone 8 → Glycerone-phosphate + 2-Demethylmenaquinol 8  (cytosol)

5. glycerol-3-phosphate dehydrogenase (methylmenaquinone 7), EC 1.1.5.3
   Glycerol-3-phosphate + methylmenaquinone 7 → Glycerone-phosphate + methymenaquinol 7  (cytosol)

6. sn-glycerol 3-phosphate:ubiquinone oxidoreductase, EC 1.1.5.3
   Glycerol-3-phosphate + Q → Glycerone-phosphate + QH2  (cytosol)

7. sn-glycerol 3-phosphate:quinone oxidoreductase, EC 1.1.5.3
   Glycerol-3-phosphate + Chinone → Glycerone-phosphate + Quinol  (cytosol)

Subsystem: glycerol-3-phosphate to hydrogen peroxide electron transport